# Aminoacyl-tRNA biosynthesis - Rhodococcus sp. 21391
KEGG pathway rhzq00970
Organism: Rhodococcus sp. 21391 (Prokaryotes > Bacteria > Actinomycetota > Rhodococcus)
Derived from the reference map by orthology, which does not show that the pathway is active here.
Only part of this genome's gene assignments is listed here.
Class: Genetic Information Processing > Translation

## Reactions
- L-Alanine => L-Alanyl-tRNA. ATP + L-Alanine + tRNA(Ala) <=> AMP + Diphosphate + L-Alanyl-tRNA (R03038, EC 6.1.1.7). Catalysed by alanyl-tRNA synthetase: alaS (GO592_14315).
- L-Aspartate => L-Aspartyl-tRNA(Asn). ATP + L-Aspartate + tRNA(Asn) <=> AMP + Diphosphate + L-Aspartyl-tRNA(Asn) (R03647, EC 6.1.1.23). Catalysed by nondiscriminating aspartyl-tRNA synthetase: aspS (GO592_40205).
- L-Asparaginyl-tRNA(Asn) => L-Aspartyl-tRNA(Asn). L-Asparaginyl-tRNA(Asn) + L-Glutamate + Orthophosphate + ADP <=> L-Aspartyl-tRNA(Asn) + L-Glutamine + ATP + H2O (R04212, EC 6.3.5.6). Catalysed by aspartyl-tRNA(Asn)/glutamyl-tRNA(Gln) amidotransferase subunit B: gatB (GO592_17100); aspartyl-tRNA(Asn)/glutamyl-tRNA(Gln) amidotransferase subunit C: gatC (GO592_17135).
- Glutaminyl-tRNA => L-Glutamyl-tRNA(Gln). Glutaminyl-tRNA + L-Glutamate + Orthophosphate + ADP <=> L-Glutamyl-tRNA(Gln) + L-Glutamine + ATP + H2O (R03905, EC 6.3.5.7). Catalysed by aspartyl-tRNA(Asn)/glutamyl-tRNA(Gln) amidotransferase subunit B: gatB; aspartyl-tRNA(Asn)/glutamyl-tRNA(Gln) amidotransferase subunit C: gatC.
- L-Isoleucine => L-Isoleucyl-tRNA(Ile). ATP + L-Isoleucine + tRNA(Ile) <=> AMP + Diphosphate + L-Isoleucyl-tRNA(Ile) (R03656, EC 6.1.1.5). Catalysed by isoleucyl-tRNA synthetase: GO592_39155.
- L-Lysine => L-Lysyl-tRNA. ATP + L-Lysine + tRNA(Lys) <=> AMP + Diphosphate + L-Lysyl-tRNA (R03658, EC 6.1.1.6). Catalysed by lysyl-tRNA synthetase, class II: lysS (GO592_27565), lysX (GO592_30785).
- L-Methionine => L-Methionyl-tRNA. ATP + L-Methionine + tRNA(Met) <=> AMP + Diphosphate + L-Methionyl-tRNA (R03659, EC 6.1.1.10). Catalysed by methionyl-tRNA synthetase: GO592_36040.
- L-Phenylalanine => L-Phenylalanyl-tRNA(Phe). ATP + L-Phenylalanine + tRNA(Phe) <=> AMP + Diphosphate + L-Phenylalanyl-tRNA(Phe) (R03660, EC 6.1.1.20). Catalysed by phenylalanyl-tRNA synthetase alpha chain: pheS (GO592_09520); phenylalanyl-tRNA synthetase beta chain: GO592_09525.
- L-Serine => L-Seryl-tRNA(Ser). ATP + L-Serine + tRNA(Ser) <=> AMP + Diphosphate + L-Seryl-tRNA(Ser) (R03662, EC 6.1.1.11). Catalysed by seryl-tRNA synthetase: serS (GO592_29385).
- L-Tryptophan => L-Tryptophanyl-tRNA(Trp). ATP + L-Tryptophan + tRNA(Trp) <=> AMP + Diphosphate + L-Tryptophanyl-tRNA(Trp) (R03664, EC 6.1.1.2). Catalysed by tryptophanyl-tRNA synthetase: trpS (GO592_18420).
- L-Aspartate => L-Aspartyl-tRNA(Asp). tRNA(Asp) + L-Aspartate + ATP <=> L-Aspartyl-tRNA(Asp) + Diphosphate + AMP (R05577, EC 6.1.1.12, 6.1.1.23). Catalysed by aspartyl-tRNA synthetase: aspS (GO592_14345); nondiscriminating aspartyl-tRNA synthetase: aspS.
- L-Glutamate => L-Glutamyl-tRNA(Glu). tRNA(Glu) + L-Glutamate + ATP <=> L-Glutamyl-tRNA(Glu) + Diphosphate + AMP (R05578, EC 6.1.1.17). Catalysed by glutamyl-tRNA synthetase: GO592_17035, gluQRS (GO592_28755).
- L-Serine => L-Seryl-tRNA(Sec). ATP + L-Serine + tRNA(Sec) <=> AMP + Diphosphate + L-Seryl-tRNA(Sec) (R08218, EC 6.1.1.11). Catalysed by seryl-tRNA synthetase: serS.

## Other genes on the map
- GO592_04635: tRNA-Trp [K14235]
- GO592_04605: tRNA-Tyr [K14236]
